Organism: Saccharomyces cerevisiae
Category: Metabolite Pathway / Metabolic

## Summary
The biosynthesis of cardiolipin (CL) begins in the endoplasmic reticulum. Glycerone phosphate interacts with an NADPH resulting in the release of NADP and glycerol 3-phosphate. Glycerol 3-phosphate reacts with glycerol-3-phosphate O-acyltransferase resulting in the release of 1-acyl-sn-glycerol 3-phosphate (lysophosphatidic acid or LysoPA). The resulting compound reacts with an acyl-CoA via lysophosphatidate acyltransferase, resulting in the release of a phosphatidic acid (PA or 1,2-diacyl-sn-glycerol 3-phosphate). Phosphatidic acid is transported to the mitochondrial outer membrane. Once in, it gets transported into the mitochondrial inner membrane. The phosphatidic acid reacts with cytidine triphosphate through a phosphatidate cytidyltransferase resulting in the release of a CDP-diacylglycerol (CDP-DG). The resulting compound reacts with a glycerol 3-phosphate through a CDP-diacylglycerol-glycerol-3-phosphate 3-phosphatidyltransferase resulting in the release of cytidine monophosphate and phosphatidylglycerophosphate (PGP). PGP reacts with phosphatidylglycerophosphatase GEP4 resulting in the release of phosphatidylglycerol (PG). PG reacts with a CDP-DG through a cardiolipin synthase resulting in the release of CL and cytidine monophosphate. Cardiolipin remodelling begins with the removal of an acyl chain to form 1-monolysocardiolipin (1-MLCL) via the lipase Cld1p. This is followed by the enzyme Taz1p transferring an acyl chain from a phospholipid (e.g. phosphatidylcholine) to reform cardiolipin.

## Steps
1. Hydrogen Ion + Glycerone phosphate + NADPH => NADP + Glycerol 3-phosphate
2. (2E)-Hexadecenoyl-CoA + Glycerol 3-phosphate => Coenzyme A + 1-palmitoylglycerol 3-phosphate; enzyme: Glycerol-3-phosphate O-acyltransferase (GPT2, SCT1)
3. Palmityl-CoA + 1-palmitoylglycerol 3-phosphate => Coenzyme A + PA(10:0/22:1(11Z)); enzyme: oleoyl-CoA: lysophosphatidate acyltransferase (LOA1, ALE1, TGL4, SLC1, TGL5)
4. Transport: PA(10:0/22:1(11Z)) [Mitochondrial Outer Membrane] => PA(10:0/22:1(11Z)) [Inner Membrane]; transporter: Ups1/Mdm35p heterodimer (UPS1, MDM35)
5. Transport: PA(10:0/22:1(11Z)) [Endoplasmic Reticulum] => PA(10:0/22:1(11Z)) [Mitochondrial Outer Membrane]; transporter: ERMES COMPLEX (MMM1, MDM12, MDM10, MDM34)
6. Cytidine triphosphate + Hydrogen Ion + PA(10:0/22:1(11Z)) => Pyrophosphate + CDP-DG(16:0/16:0); enzyme: Phosphatidate cytidylyltransferase (CDS1, TAM41); EC 2.7.7.41
7. Glycerol 3-phosphate + CDP-DG(16:0/16:0) => Cytidine monophosphate + Hydrogen Ion + PGP(10:0/22:1(11Z)); enzyme: CDP-diacylglycerol--glycerol-3-phosphate 3-phosphatidyltransferase (PGS1); EC 2.7.8.5
8. Water + PGP(10:0/22:1(11Z)) => PG(10:0/22:1(11Z)) + Phosphate; enzyme: Phosphatidylglycerophosphatase GEP4, mitochondrial (GEP4); EC 3.1.3.27
9. PG(10:0/22:1(11Z)) + CDP-DG(10:0/22:1(9Z)) => Cytidine monophosphate + Hydrogen Ion + CL(10:0/22:1(11Z)/10:0/22:1(9Z)); enzyme: Cardiolipin synthase (CMP-forming) (CRD1); EC 2.7.8.41
10. CL(10:0/22:1(11Z)/10:0/22:1(9Z)) => CL(10:0/22:1(11Z)/10:0/22:1(9Z)) (the change is not specified)
11. CL(10:0/22:1(11Z)/10:0/22:1(9Z)) => 1-MLCL(0:0/16:0/16:0/16:0); enzyme: lipase Cldp1 (CENPK1137D_3078)
12. 1-MLCL(0:0/16:0/16:0/16:0) => 2-MLCL(16:0/16:0/16:0/0:0)
13. 2-MLCL(16:0/16:0/16:0/0:0) => 2-MLCL(16:0/16:0/16:0/0:0) (the change is not specified)
14. 2-MLCL(16:0/16:0/16:0/0:0) => CL(10:0/22:1(11Z)/10:0/22:1(9Z)); enzyme: transacylase Taz1p (CENPK1137D_1833)

## Proteins
Glycerol-3-phosphate O-acyltransferase 2 (GPT2, P36148); Glycerol-3-phosphate O-acyltransferase 1 (SCT1, P32784); acyl-CoA:lyso-phospholipid acyltransferase (ALE1, Q08548); Probable 1-acyl-sn-glycerol-3-phosphate acyltransferase (SLC1, P33333); Lipase 4 (TGL4, P36165); Lysophosphatidic acid:oleoyl-CoA acyltransferase 1 (LOA1, Q06508); Lipase 5 (TGL5, Q12043); CDP-diacylglycerol--glycerol-3-phosphate 3-phosphatidyltransferase (PGS1, P25578); Phosphatidate cytidylyltransferase, mitochondrial (TAM41, P53230); Phosphatidylglycerophosphatase GEP4, mitochondrial (GEP4, P38812); Protein UPS1, mitochondrial (UPS1, Q05776); Mitochondrial distribution and morphology protein 34 (MDM34, P53083); Phosphatidate cytidylyltransferase (CDS1, P38221); Mitochondrial distribution and morphology protein 35 (MDM35, O60200); Maintenance of mitochondrial morphology protein 1 (MMM1, P41800); Mitochondrial distribution and morphology protein 10 (MDM10, P18409); Mitochondrial distribution and morphology protein 12 (MDM12, Q92328); Cardiolipin synthase (CMP-forming) (CRD1, Q07560); lipase Cldp1 (CENPK1137D_3078, N1P9W4); transacylase Taz1p (CENPK1137D_1833, N1NWI7)

## Metabolites
(2E)-Hexadecenoyl-CoA; 1-MLCL(0:0/16:0/16:0/16:0); 1-palmitoylglycerol 3-phosphate; 2-MLCL(16:0/16:0/16:0/0:0); CDP-DG(10:0/22:1(9Z)); CDP-DG(16:0/16:0); CL(10:0/22:1(11Z)/10:0/22:1(9Z)); Coenzyme A; Cytidine monophosphate; Cytidine triphosphate; Glycerol 3-phosphate; Glycerone phosphate; Hydrogen Ion; NADP; NADPH; PA(10:0/22:1(11Z)); PG(10:0/22:1(11Z)); PGP(10:0/22:1(11Z)); Palmityl-CoA; Phosphate; Pyrophosphate; Water

## References
PMID 8196651, PMID 7961476, PMID 15210723, PMID 7476212, PMID 8789261, PMID 9169874, PMID 11544256, PMID 8196765, PMID 24374639, PMID 7608137, PMID 1332308, PMID 8972579, PMID 8203164

Pathway: Cardiolipin Biosynthesis CL(10:0/22:1(11Z)/10:0/22:1(9Z)) (SMP0005055, PW005853)